AGORA2 Escherichia coli TW11039: Biotin metabolism
Organism: Escherichia coli TW11039
17 reactions and 9 genes.

- L-alanine + H+ + Pimeloyl-CoA ⇌ 8-Amino-7-oxononanoate + CO2 + CoA in the cytosol. 8-amino-7-oxononanoate synthase (EC 2.3.1.47), no gene assigned.
- 8-Amino-7-oxononanoate + S-Adenosyl-L-methionine ⇌ S-Adenosyl-4-methylthio-2-oxobutanoate + 7,8-Diaminononanoate in the cytosol. adenosylmethionine-8-amino-7-oxononanoate transaminase (EC 2.6.1.62), encoded by 1005518.3.1287.peg.
- ATP + CO2 + 7,8-Diaminononanoate → ADP + Dethiobiotin + 3 H+ + phosphate in the cytosol. dethiobiotin synthase (EC 6.3.3.3), encoded by 1005518.3.1291.peg or 1005518.3.2584.peg.
- S-Adenosyl-L-methionine + Dethiobiotin + Sulfur → Biotin + 5-Deoxyadenosine + H+ + L-methionine in the cytosol. Biotin synthase (EC 2.8.1.6), encoded by 1005518.3.1288.peg.
- d-biotin d-sulfoxide + H+ + NADH → Biotin + H2O + NAD+ in the cytosol. Biotin sulfoxide reductase (EC 1.-.-.-), encoded by ECTW11039_RS03485.
- d-biotin d-sulfoxide + H+ + NADPH → Biotin + H2O + NADP+ in the cytosol. Biotin sulfoxide reductase (EC 1.-.-.-), encoded by ECTW11039_RS03485.
- Holocarboxylase (biotin covalent bound to Lys residue of apoC) + ATP + Bicarbonate → ADP + Carboxybiotin-carboxyl-carrier protein + H+ + phosphate in the cytosol. biotin-carboxyl-carrier-protein:carbon-dioxide ligase (ADP-forming), encoded by ECTW11039_RS05270 and ECTW11039_RS05265 and ECTW11039_RS04980 and unknown gene.
- S-Adenosyl-L-methionine + Malonyl-CoA → S-Adenosyl-L-homocysteine + Malonyl-CoA methyl ester in the cytosol. Malonyl-CoA methyltransferase BioC (EC 2.1.1.197), no gene assigned.
- H+ + Malonyl-[acyl-carrier protein] + Malonyl-CoA methyl ester → 3-ketoglutaryl-ACP methyl ester + CO2 + CoA in the cytosol. Malonyl-CoA condensation catalyzed by FabH, no gene assigned.
- 3-ketoglutaryl-ACP methyl ester + H+ + NADPH → 3-hydroxyglutaryl-ACP methyl ester + NADP+ in the cytosol. 3-ketoacyl-ACP-reductase (FabG), no gene assigned.
- 3-hydroxyglutaryl-ACP methyl ester → Enoylglutaryl-ACP methyl ester + H2O in the cytosol. 3-hydroxyacyl-ACP-dehydratase (FabZ), no gene assigned.
- Enoylglutaryl-ACP methyl ester + H+ + NADPH → Glutaryl-ACP methyl ester + NADP+ in the cytosol. Enoyl-ACP-reductase (FabI), no gene assigned.
- Glutaryl-ACP methyl ester + H+ + Malonyl-[acyl-carrier protein] → 3-ketopimeloyl-ACP methyl ester + acyl carrier protein + CO2 in the cytosol. Glutaryl-ACP condensation catalyzed by FabB or FabF, no gene assigned.
- 3-ketopimeloyl-ACP methyl ester + H+ + NADPH → 3-hydroxypimeloyl-ACP methyl ester + NADP+ in the cytosol. 3-ketoacyl-ACP-reductase (FabG), no gene assigned.
- 3-hydroxypimeloyl-ACP methyl ester → Enoylpimeloyl-ACP methyl ester + H2O in the cytosol. 3-hydroxyacyl-ACP-dehydratase (FabZ), no gene assigned.
- Enoylpimeloyl-ACP methyl ester + H+ + NADPH → NADP+ + Pimeloyl-ACP methyl ester in the cytosol. Enoyl-ACP-reductase (FabI), no gene assigned.
- H2O + Pimeloyl-ACP methyl ester → H+ + methanol + Pimeloyl-ACP in the cytosol. Cleavage of ester from pimeloyl-ACP methyl ester (BioH) (EC 3.1.1.85), encoded by 1005518.3.4769_4.peg.